One subsystem of The Consensus Genome-Scale Metabolic Model of Yeast (hongzhonglu/digital_cell_course), a genome-scale metabolic model of Saccharomyces cerevisiae S288C: 64 reactions and 5 genes.

reaction | equation | compartment | EC | gene rule | PMID
IPS phospholipase C | H2O + mannosylinositol phosphorylceramide A (C24) → ceramide-1 (C24) + mannose-1D-myo-inositol 1-phosphate | endoplasmic reticulum | 3.1.4.- | ISC1 [YER019W] | 11006294, 18296751
IPS phospholipase C | H2O + mannosylinositol phosphorylceramide A (C26) → ceramide-1 (C26) + mannose-1D-myo-inositol 1-phosphate | endoplasmic reticulum | 3.1.4.- | ISC1 [YER019W] | 11006294, 18296751
IPS phospholipase C | H2O + mannosylinositol phosphorylceramide B' (C24) → ceramide-2' (C24) + mannose-1D-myo-inositol 1-phosphate | endoplasmic reticulum | 3.1.4.- | ISC1 [YER019W] | 11006294, 18296751
IPS phospholipase C | H2O + mannosylinositol phosphorylceramide B' (C26) → ceramide-2' (C26) + mannose-1D-myo-inositol 1-phosphate | endoplasmic reticulum | 3.1.4.- | ISC1 [YER019W] | 11006294, 18296751
IPS phospholipase C | H2O + mannosylinositol phosphorylceramide B (C24) → ceramide-2 (C24) + mannose-1D-myo-inositol 1-phosphate | endoplasmic reticulum | 3.1.4.- | ISC1 [YER019W] | 11006294, 18296751
IPS phospholipase C | H2O + mannosylinositol phosphorylceramide B (C26) → ceramide-2 (C26) + mannose-1D-myo-inositol 1-phosphate | endoplasmic reticulum | 3.1.4.- | ISC1 [YER019W] | 11006294, 18296751
IPS phospholipase C | H2O + mannosylinositol phosphorylceramide C (C24) → ceramide-3 (C24) + mannose-1D-myo-inositol 1-phosphate | endoplasmic reticulum | 3.1.4.- | ISC1 [YER019W] | 11006294, 18296751
IPS phospholipase C | H2O + mannosylinositol phosphorylceramide C (C26) → ceramide-3 (C26) + mannose-1D-myo-inositol 1-phosphate | endoplasmic reticulum | 3.1.4.- | ISC1 [YER019W] | 11006294, 18296751
IPS phospholipase C | H2O + mannosylinositol phosphorylceramide D (C24) → ceramide-4 (C24) + mannose-1D-myo-inositol 1-phosphate | endoplasmic reticulum | 3.1.4.- | ISC1 [YER019W] | 11006294, 18296751
IPS phospholipase C | H2O + mannosylinositol phosphorylceramide D (C26) → ceramide-4 (C26) + mannose-1D-myo-inositol 1-phosphate | endoplasmic reticulum | 3.1.4.- | ISC1 [YER019W] | 11006294, 18296751
IPS phospholipase C | H2O + inositol phosphomannosylinositol phosphoceramide A (C24) → ceramide-1 (C24) + mannose-(1D-myo-inositol 1-phosphate)2 | endoplasmic reticulum | 3.1.4.- | ISC1 [YER019W] | 11006294, 18296751
IPS phospholipase C | H2O + inositol phosphomannosylinositol phosphoceramide A (C26) → ceramide-1 (C26) + mannose-(1D-myo-inositol 1-phosphate)2 | endoplasmic reticulum | 3.1.4.- | ISC1 [YER019W] | 11006294, 18296751
IPS phospholipase C | H2O + inositol phosphomannosylinositol phosphoceramide B' (C24) → ceramide-2' (C24) + mannose-(1D-myo-inositol 1-phosphate)2 | endoplasmic reticulum | 3.1.4.- | ISC1 [YER019W] | 11006294, 18296751
IPS phospholipase C | H2O + inositol phosphomannosylinositol phosphoceramide B' (C26) → ceramide-2' (C26) + mannose-(1D-myo-inositol 1-phosphate)2 | endoplasmic reticulum | 3.1.4.- | ISC1 [YER019W] | 11006294, 18296751
IPS phospholipase C | H2O + inositol phosphomannosylinositol phosphoceramide B (C24) → ceramide-2 (C24) + mannose-(1D-myo-inositol 1-phosphate)2 | endoplasmic reticulum | 3.1.4.- | ISC1 [YER019W] | 11006294, 18296751
IPS phospholipase C | H2O + inositol phosphomannosylinositol phosphoceramide B (C26) → ceramide-2 (C26) + mannose-(1D-myo-inositol 1-phosphate)2 | endoplasmic reticulum | 3.1.4.- | ISC1 [YER019W] | 11006294, 18296751
IPS phospholipase C | H2O + inositol phosphomannosylinositol phosphoceramide C (C24) → ceramide-3 (C24) + mannose-(1D-myo-inositol 1-phosphate)2 | endoplasmic reticulum | 3.1.4.- | ISC1 [YER019W] | 11006294, 18296751
IPS phospholipase C | H2O + inositol phosphomannosylinositol phosphoceramide C (C26) → ceramide-3 (C26) + mannose-(1D-myo-inositol 1-phosphate)2 | endoplasmic reticulum | 3.1.4.- | ISC1 [YER019W] | 11006294, 18296751
IPS phospholipase C | H2O + inositol phosphomannosylinositol phosphoceramide D (C24) → ceramide-4 (C24) + mannose-(1D-myo-inositol 1-phosphate)2 | endoplasmic reticulum | 3.1.4.- | ISC1 [YER019W] | 11006294, 18296751
IPS phospholipase C | H2O + inositol phosphomannosylinositol phosphoceramide D (C26) → ceramide-4 (C26) + mannose-(1D-myo-inositol 1-phosphate)2 | endoplasmic reticulum | 3.1.4.- | ISC1 [YER019W] | 11006294, 18296751
IPS phospholipase C | H2O + inositol-P-ceramide A (C24) → 1D-myo-inositol 3-phosphate + ceramide-1 (C24) + 2 H+ | mitochondrion | 3.1.4.- | ISC1 [YER019W] | 17880915, 18296751
IPS phospholipase C | H2O + inositol-P-ceramide A (C26) → 1D-myo-inositol 3-phosphate + ceramide-1 (C26) + 2 H+ | mitochondrion | 3.1.4.- | ISC1 [YER019W] | 17880915, 18296751
IPS phospholipase C | H2O + inositol-P-ceramide B' (C24) → 1D-myo-inositol 3-phosphate + ceramide-2' (C24) + 2 H+ | mitochondrion | 3.1.4.- | ISC1 [YER019W] | 17880915, 18296751
IPS phospholipase C | H2O + inositol-P-ceramide B' (C26) → 1D-myo-inositol 3-phosphate + ceramide-2' (C26) + 2 H+ | mitochondrion | 3.1.4.- | ISC1 [YER019W] | 17880915, 18296751
IPS phospholipase C | H2O + inositol-P-ceramide B (C24) → 1D-myo-inositol 3-phosphate + ceramide-2 (C24) + 2 H+ | mitochondrion | 3.1.4.- | ISC1 [YER019W] | 17880915, 18296751
IPS phospholipase C | H2O + inositol-P-ceramide B (C26) → 1D-myo-inositol 3-phosphate + ceramide-2 (C26) + 2 H+ | mitochondrion | 3.1.4.- | ISC1 [YER019W] | 17880915, 18296751
IPS phospholipase C | H2O + inositol-P-ceramide C (C24) → 1D-myo-inositol 3-phosphate + ceramide-3 (C24) + 2 H+ | mitochondrion | 3.1.4.- | ISC1 [YER019W] | 17880915, 18296751
IPS phospholipase C | H2O + inositol-P-ceramide C (C26) → 1D-myo-inositol 3-phosphate + ceramide-3 (C26) + 2 H+ | mitochondrion | 3.1.4.- | ISC1 [YER019W] | 17880915, 18296751
IPS phospholipase C | H2O + inositol-P-ceramide D (C24) → 1D-myo-inositol 3-phosphate + ceramide-4 (C24) + 2 H+ | mitochondrion | 3.1.4.- | ISC1 [YER019W] | 17880915, 18296751
IPS phospholipase C | H2O + inositol-P-ceramide D (C26) → 1D-myo-inositol 3-phosphate + ceramide-4 (C26) + 2 H+ | mitochondrion | 3.1.4.- | ISC1 [YER019W] | 17880915, 18296751
IPS phospholipase C | H2O + mannosylinositol phosphorylceramide A (C24) → ceramide-1 (C24) + mannose-1D-myo-inositol 1-phosphate | mitochondrion | 3.1.4.- | ISC1 [YER019W] | 17880915, 18296751
IPS phospholipase C | H2O + mannosylinositol phosphorylceramide A (C26) → ceramide-1 (C26) + mannose-1D-myo-inositol 1-phosphate | mitochondrion | 3.1.4.- | ISC1 [YER019W] | 17880915, 18296751
IPS phospholipase C | H2O + mannosylinositol phosphorylceramide B' (C24) → ceramide-2' (C24) + mannose-1D-myo-inositol 1-phosphate | mitochondrion | 3.1.4.- | ISC1 [YER019W] | 17880915, 18296751
IPS phospholipase C | H2O + mannosylinositol phosphorylceramide B' (C26) → ceramide-2' (C26) + mannose-1D-myo-inositol 1-phosphate | mitochondrion | 3.1.4.- | ISC1 [YER019W] | 17880915, 18296751
IPS phospholipase C | H2O + mannosylinositol phosphorylceramide B (C24) → ceramide-2 (C24) + mannose-1D-myo-inositol 1-phosphate | mitochondrion | 3.1.4.- | ISC1 [YER019W] | 17880915, 18296751
IPS phospholipase C | H2O + mannosylinositol phosphorylceramide B (C26) → ceramide-2 (C26) + mannose-1D-myo-inositol 1-phosphate | mitochondrion | 3.1.4.- | ISC1 [YER019W] | 17880915, 18296751
IPS phospholipase C | H2O + mannosylinositol phosphorylceramide C (C24) → ceramide-3 (C24) + mannose-1D-myo-inositol 1-phosphate | mitochondrion | 3.1.4.- | ISC1 [YER019W] | 17880915, 18296751
IPS phospholipase C | H2O + mannosylinositol phosphorylceramide C (C26) → ceramide-3 (C26) + mannose-1D-myo-inositol 1-phosphate | mitochondrion | 3.1.4.- | ISC1 [YER019W] | 17880915, 18296751
IPS phospholipase C | H2O + mannosylinositol phosphorylceramide D (C24) → ceramide-4 (C24) + mannose-1D-myo-inositol 1-phosphate | mitochondrion | 3.1.4.- | ISC1 [YER019W] | 17880915, 18296751
IPS phospholipase C | H2O + mannosylinositol phosphorylceramide D (C26) → ceramide-4 (C26) + mannose-1D-myo-inositol 1-phosphate | mitochondrion | 3.1.4.- | ISC1 [YER019W] | 17880915, 18296751
IPS phospholipase C | H2O + inositol phosphomannosylinositol phosphoceramide A (C24) → ceramide-1 (C24) + mannose-(1D-myo-inositol 1-phosphate)2 | mitochondrion | 3.1.4.- | ISC1 [YER019W] | 17880915, 18296751
IPS phospholipase C | H2O + inositol phosphomannosylinositol phosphoceramide A (C26) → ceramide-1 (C26) + mannose-(1D-myo-inositol 1-phosphate)2 | mitochondrion | 3.1.4.- | ISC1 [YER019W] | 17880915, 18296751
IPS phospholipase C | H2O + inositol phosphomannosylinositol phosphoceramide B' (C24) → ceramide-2' (C24) + mannose-(1D-myo-inositol 1-phosphate)2 | mitochondrion | 3.1.4.- | ISC1 [YER019W] | 17880915, 18296751
IPS phospholipase C | H2O + inositol phosphomannosylinositol phosphoceramide B' (C26) → ceramide-2' (C26) + mannose-(1D-myo-inositol 1-phosphate)2 | mitochondrion | 3.1.4.- | ISC1 [YER019W] | 17880915, 18296751
IPS phospholipase C | H2O + inositol phosphomannosylinositol phosphoceramide B (C24) → ceramide-2 (C24) + mannose-(1D-myo-inositol 1-phosphate)2 | mitochondrion | 3.1.4.- | ISC1 [YER019W] | 17880915, 18296751
IPS phospholipase C | H2O + inositol phosphomannosylinositol phosphoceramide B (C26) → ceramide-2 (C26) + mannose-(1D-myo-inositol 1-phosphate)2 | mitochondrion | 3.1.4.- | ISC1 [YER019W] | 17880915, 18296751
IPS phospholipase C | H2O + inositol phosphomannosylinositol phosphoceramide C (C24) → ceramide-3 (C24) + mannose-(1D-myo-inositol 1-phosphate)2 | mitochondrion | 3.1.4.- | ISC1 [YER019W] | 17880915, 18296751
IPS phospholipase C | H2O + inositol phosphomannosylinositol phosphoceramide C (C26) → ceramide-3 (C26) + mannose-(1D-myo-inositol 1-phosphate)2 | mitochondrion | 3.1.4.- | ISC1 [YER019W] | 17880915, 18296751
IPS phospholipase C | H2O + inositol phosphomannosylinositol phosphoceramide D (C24) → ceramide-4 (C24) + mannose-(1D-myo-inositol 1-phosphate)2 | mitochondrion | 3.1.4.- | ISC1 [YER019W] | 17880915, 18296751
IPS phospholipase C | H2O + inositol phosphomannosylinositol phosphoceramide D (C26) → ceramide-4 (C26) + mannose-(1D-myo-inositol 1-phosphate)2 | mitochondrion | 3.1.4.- | ISC1 [YER019W] | 17880915, 18296751
IPS phospholipase C | H2O + inositol-P-ceramide A (C24) → 1D-myo-inositol 1-phosphate + ceramide-1 (C24) + 2 H+ | endoplasmic reticulum | 3.1.4.- | ISC1 [YER019W] | 11006294, 18296751
IPS phospholipase C | H2O + inositol-P-ceramide A (C26) → 1D-myo-inositol 1-phosphate + ceramide-1 (C26) + 2 H+ | endoplasmic reticulum | 3.1.4.- | ISC1 [YER019W] | 11006294, 18296751
IPS phospholipase C | H2O + inositol-P-ceramide B' (C24) → 1D-myo-inositol 1-phosphate + ceramide-2' (C24) + 2 H+ | endoplasmic reticulum | 3.1.4.- | ISC1 [YER019W] | 11006294, 18296751
IPS phospholipase C | H2O + inositol-P-ceramide B' (C26) → 1D-myo-inositol 1-phosphate + ceramide-2' (C26) + 2 H+ | endoplasmic reticulum | 3.1.4.- | ISC1 [YER019W] | 11006294, 18296751
IPS phospholipase C | H2O + inositol-P-ceramide B (C24) → 1D-myo-inositol 1-phosphate + ceramide-2 (C24) + 2 H+ | endoplasmic reticulum | 3.1.4.- | ISC1 [YER019W] | 11006294, 18296751
IPS phospholipase C | H2O + inositol-P-ceramide B (C26) → 1D-myo-inositol 1-phosphate + ceramide-2 (C26) + 2 H+ | endoplasmic reticulum | 3.1.4.- | ISC1 [YER019W] | 11006294, 18296751
IPS phospholipase C | H2O + inositol-P-ceramide C (C24) → 1D-myo-inositol 1-phosphate + ceramide-3 (C24) + 2 H+ | endoplasmic reticulum | 3.1.4.- | ISC1 [YER019W] | 11006294, 18296751
IPS phospholipase C | H2O + inositol-P-ceramide C (C26) → 1D-myo-inositol 1-phosphate + ceramide-3 (C26) + 2 H+ | endoplasmic reticulum | 3.1.4.- | ISC1 [YER019W] | 11006294, 18296751
IPS phospholipase C | H2O + inositol-P-ceramide D (C24) → 1D-myo-inositol 1-phosphate + ceramide-4 (C24) + 2 H+ | endoplasmic reticulum | 3.1.4.- | ISC1 [YER019W] | 11006294, 18296751
IPS phospholipase C | H2O + inositol-P-ceramide D (C26) → 1D-myo-inositol 1-phosphate + ceramide-4 (C26) + 2 H+ | endoplasmic reticulum | 3.1.4.- | ISC1 [YER019W] | 11006294, 18296751
sphingoid base-phosphate phosphatase (phytosphingosine 1-phosphate) | H2O + phytosphingosine 1-phosphate → phosphate + phytosphingosine | endoplasmic reticulum | 3.1.3.- | LCB3 [YJL134W] or YSR3 [YKR053C] | 18296751, 9353337, 9419344
sphingolipid long chain base kinase (phytosphingosine) | ATP + phytosphingosine → ADP + H+ + phytosphingosine 1-phosphate | endoplasmic reticulum | 2.7.1.91 | LCB5 [YLR260W] or LCB4 [YOR171C] | 18296751, 9677363
sphingoid base-phosphate phosphatase (sphinganine 1-phosphatase) | H2O + sphinganine 1-phosphate → phosphate + sphinganine | endoplasmic reticulum | 3.1.3.- | LCB3 [YJL134W] or YSR3 [YKR053C] | 18296751, 9353337, 9419344
sphingolipid long chain base kinase (sphinganine) | ATP + sphinganine → ADP + H+ + sphinganine 1-phosphate | endoplasmic reticulum | 2.7.1.91 | LCB5 [YLR260W] or LCB4 [YOR171C] | 18296751, 9677363

Genes: ISC1, LCB3, YSR3, LCB5, LCB4

Subsystem: Sphingolipid metabolism